AGORA2 Escherichia coli KTE192: Fatty acid biosynthesis
Organism: Escherichia coli KTE192
3 reactions and 2 genes.

reaction | equation | compartment | EC | gene rule | PMID
3-Hydroxy-OPC4-CoA :NAD+ Oxidoreductase | 3-Hydroxy-OPC4-CoA + NAD+ <=> 3-Oxo-OPC4-CoA + H+ + NADH | cytosol | - | A13U_RS08160 or A13U_RS00630 | -
3-Hydroxy-OPC6-CoA:NAD+ Oxidoreductase | 3-Hydroxy-OPC6-CoA + NAD+ <=> 3-Oxo-OPC6-CoA + H+ + NADH | cytosol | - | A13U_RS08160 or A13U_RS00630 | -
3-Hydroxy-OPC8-CoA:NAD+ Oxidoreductase | 3-Hydroxy-OPC8-CoA + NAD+ <=> 3-Oxo-OPC8-CoA + H+ + NADH | cytosol | - | A13U_RS00630 or A13U_RS08160 | -

Genes: A13U_RS08160, A13U_RS00630